Arginine and proline metabolism in an organism or community that the file does not name
Subsystem of bin12.mdl (vicru93/Community-scale-metabolic-modelling-in-AD), a genome-scale metabolic model of an organism or community that the file does not name. It holds 16 reactions and 26 genes.
The model file names no subsystems; reactions are grouped by the subsystem or pathway that their identifiers have in BiGG, VMH, KEGG or MetaCyc, so a group may be only a fragment of its pathway.

- H2O + L-Arginine -> NH3 + Citrulline in the cytosol. L-Arginine iminohydrolase (EC 3.5.3.6), encoded by g_CALWZE01_s_.CDS.2030_mRNA and g_CALWZE01_s_.CDS.2030.
- 2-Oxoglutarate + N-Acetylornithine <-> L-Glutamate + 2-Acetamido-5-oxopentanoate in the cytosol. N2-Acetyl-L-ornithine:2-oxoglutarate aminotransferase (EC 2.6.1.11), encoded by g_CALWZE01_s_.CDS.1616 and g_CALWZE01_s_.CDS.1616_mRNA.
- ATP + L-Glutamate -> ADP + L-Glutamyl 5-phosphate in the cytosol. ATP:L-glutamate 5-phosphotransferase (EC 2.7.2.11), encoded by g_CALWZE01_s_.CDS.189 and g_CALWZE01_s_.CDS.189_mRNA and g_CALWZE01_s_.CDS.314.
- NADPH + H+ + L-Glutamyl 5-phosphate -> NADP + Phosphate + L-Glutamate5-semialdehyde in the cytosol. L-glutamate-5-semialdehyde:NADP+ 5-oxidoreductase (phosphorylating) (EC 1.2.1.41), encoded by g_CALWZE01_s_.CDS.315 and g_CALWZE01_s_.CDS.315_mRNA.
- L-Glutamate5-semialdehyde -> H2O + H+ + 1-Pyrroline-5-carboxylate in the cytosol. L-glutamate 5-semialdehyde dehydratase (spontaneous), no gene assigned.
- NADP + L-Proline <-> NADPH + 2 H+ + 1-Pyrroline-5-carboxylate in the cytosol. L-Proline:NADP+ 5-oxidoreductase (EC 1.5.1.2), encoded by g_CALWZE01_s_.CDS.987 and g_CALWZE01_s_.CDS.987_mRNA.
- NAD + L-Proline <-> NADH + 2 H+ + 1-Pyrroline-5-carboxylate in the cytosol. L-Proline:NAD+ 5-oxidoreductase (EC 1.5.1.2), encoded by g_CALWZE01_s_.CDS.987 and g_CALWZE01_s_.CDS.987_mRNA.
- Acetyl-CoA + L-Glutamate -> CoA + H+ + N-Acetyl-L-glutamate in the cytosol. Acetyl-CoA:L-glutamate N-acetyltransferase (EC 2.3.1.1), encoded by g_CALWZE01_s_.CDS.1952 or (g_CALWZE01_s_.CDS.1828_mRNA and g_CALWZE01_s_.CDS.1828).
- L-Glutamate + N-Acetylornithine <-> Ornithine + N-Acetyl-L-glutamate in the cytosol. N2-Acetyl-L-ornithine:L-glutamate N-acetyltransferase (EC 2.3.1.35), encoded by g_CALWZE01_s_.CDS.1952.
- Ornithine + Carbamoylphosphate -> Phosphate + H+ + Citrulline in the cytosol. Carbamoyl-phosphate:L-ornithine carbamoyltransferase (EC 2.1.3.3), encoded by g_CALWZE01_s_.CDS.2029 and g_CALWZE01_s_.CDS.1615_mRNA and g_CALWZE01_s_.CDS.1615 and g_CALWZE01_s_.CDS.2029_mRNA.
- Ornithine + H+ -> CO2 + Putrescine in the cytosol. L-ornithine carboxy-lyase (putrescine-forming) (EC 4.1.1.17), no gene assigned.
- ATP + N-Acetyl-L-glutamate <-> ADP + n-acetylglutamyl-phosphate in the cytosol. ATP:N-acetyl-L-glutamate 5-phosphotransferase (EC 2.7.2.8), encoded by g_CALWZE01_s_.CDS.1617_mRNA and g_CALWZE01_s_.CDS.1617.
- NADPH + H+ + n-acetylglutamyl-phosphate -> NADP + Phosphate + 2-Acetamido-5-oxopentanoate in the cytosol. N-acetyl-L-glutamate-5-semialdehyde:NADP+ 5-oxidoreductase (phosphrylating) (EC 1.2.1.38), encoded by g_CALWZE01_s_.CDS.1953 and g_CALWZE01_s_.CDS.1953_mRNA.
- H2O + NADP + 4-Aminobutanal -> NADPH + 2 H+ + GABA in the cytosol. 4-Aminobutyraldehyde:NAD+ oxidoreductase (EC 1.2.1.3), encoded by g_CALWZE01_s_.CDS.79 and g_CALWZE01_s_.CDS.781 and g_CALWZE01_s_.CDS.781_mRNA and g_CALWZE01_s_.CDS.79_mRNA.
- H2O + NAD + 4-Aminobutanal -> NADH + 2 H+ + GABA in the cytosol. 4-aminobutanal:NAD+ 1-oxidoreductase (EC 1.2.1.19, 1.2.1.-, 1.2.1.3), encoded by g_CALWZE01_s_.CDS.79 and g_CALWZE01_s_.CDS.781 and g_CALWZE01_s_.CDS.781_mRNA and g_CALWZE01_s_.CDS.79_mRNA.
- Phosphocreatine -> Phosphate + Creatinine in the cytosol. rxn05129, no gene assigned.